Triacylglycerol Metabolism TG(10:0/12:0/25:0) (SMP0006883, PW007741)

Organism: Saccharomyces cerevisiae
Category: Metabolite Pathway / Metabolic

Summary
A triglyceride (TG, triacylglycerol, TAG, or triacylglyceride) is an ester derived from glycerol and three fatty acids. The biosynthesis of triacylglycerol is localized to the endoplasmic reticulum membrane and starts with glycerol 3-phosphate reacting with acyl-CoA through a glycerol-3-phosphate O-acyltransferase resulting in the release of lysophosphatidic acid (LPA). This, in turn, reacts with an acyl-CoA through a lipase complex resulting in the release of CoA and phosphatidic acid. Phosphatidic acid reacts with water through a phosphatidic acid phosphohydrolase 1 resulting in the release of a phosphate and a diacylglycerol. This reaction can be reversed through a CTP-dependent diacylglycerol kinase. The diacylglycerol reacts in the endoplasmic reticulum with an acyl-CoA through a diacylglycerol O-acyltransferase resulting in the release of coenzyme A and a triacylglycerol. Triacylglycerol metabolism begins with a reaction with water through lipase resulting in the release of a fatty acid, hydrogen ion, and a diacylglycerol. Diacylglycerol then reacts with a lipase 3 resulting in the release of a fatty acid and a monoacylglycerol. Monoacylglycerol reacts with monoglyceride lipase resulting in the release of a fatty acid in glycerol.

Proteins
Lipase 3 (TGL3, P40308); Lipase 2 (TGL2, P54857); Lipase 5 (TGL5, Q12043); Lipase 4 (TGL4, P36165); Diacylglycerol O-acyltransferase 1 (DGA1, Q08650); Sterol esterase TGL1 (TGL1, P34163); Monoglyceride lipase (YJU3, P28321); Glycerol-3-phosphate O-acyltransferase 2 (GPT2, P36148); Glycerol-3-phosphate O-acyltransferase 1 (SCT1, P32784); acyl-CoA:lyso-phospholipid acyltransferase (ALE1, Q08548); Probable 1-acyl-sn-glycerol-3-phosphate acyltransferase (SLC1, P33333); Lysophosphatidic acid:oleoyl-CoA acyltransferase 1 (LOA1, Q06508); glycerol-3-phosphate O-acyltransferase / dihydroxyacetone phosphate acyltransferase (GPT2, P36148); CTP-dependent diacylglycerol kinase 1 (DGK1, Q12382); Phosphatidic acid phosphohydrolase 1 (PAH1, P32567)

Metabolites
CDP; Coenzyme A; Cytidine triphosphate; DG(10:0/25:0/0:0); Fatty Acid; Glycerol; Glycerol 3-phosphate; Hydrogen Ion; LPA(10:0/0:0); MG(12:0/0:0/0:0); PA(10:0/12:0); Palmitic acid; Phosphate; TG(10:0/12:0/25:0); Water; long-chain fatty acyl-CoA

Steps
1. long-chain fatty acyl-CoA + Glycerol 3-phosphate => Coenzyme A + LPA(10:0/0:0); catalyst: Glycerol-3-phosphate O-acyltransferase (GPT2, SCT1); EC 2.3.1.15,2.3.1.42
2. LPA(10:0/0:0) + long-chain fatty acyl-CoA => Coenzyme A + PA(10:0/12:0); catalyst: oleoyl-CoA: lysophosphatidate acyltransferase (LOA1, ALE1, TGL4, SLC1, TGL5); EC 2.3.1.23,2.3.1.51
3. PA(10:0/12:0) + Water => DG(10:0/25:0/0:0) + Phosphate; catalyst: Phosphatidic acid phosphohydrolase 1 (PAH1); EC 3.1.3.4
4. DG(10:0/25:0/0:0) + long-chain fatty acyl-CoA => Coenzyme A + TG(10:0/12:0/25:0); catalyst: Diacylglycerol O-acyltransferase 1 (DGA1); EC 2.3.1.20,2.3.1.22
5. Water + TG(10:0/12:0/25:0) => DG(10:0/25:0/0:0) + Hydrogen Ion + Fatty Acid; catalyst: triacylglycerol lipase complex (TGL3, TGL4, TGL5, TGL1, TGL2); EC 3.1.1.13
6. DG(10:0/25:0/0:0) + Water => Palmitic acid + Hydrogen Ion + MG(12:0/0:0/0:0); catalyst: Lipase 3 (TGL3); EC 3.1.1.3
7. Water + MG(12:0/0:0/0:0) => Glycerol + Palmitic acid + Hydrogen Ion; catalyst: Monoglyceride lipase (YJU3); EC 3.1.1.23
8. DG(10:0/25:0/0:0) + MG(12:0/0:0/0:0) => TG(10:0/12:0/25:0)
9. DG(10:0/25:0/0:0) + Cytidine triphosphate => PA(10:0/12:0) + CDP + Hydrogen Ion; catalyst: CTP-dependent diacylglycerol kinase 1 (DGK1); EC 2.7.1.174
10. long-chain fatty acyl-CoA + Glycerol 3-phosphate => Coenzyme A + LPA(10:0/0:0); catalyst: glycerol-3-phosphate O-acyltransferase / dihydroxyacetone phosphate acyltransferase (GPT2); EC 2.3.1.15,2.3.1.42

References
PMID 10515935, PMID 16916618, PMID 16267052, PMID 22345606, PMID 11544256, PMID 8196765, PMID 24374639, PMID 7608137, PMID 1332308, PMID 9169874, PMID 8972579, PMID 8203164, PMID 8408076, PMID 9169867